iAH991_bigg_view (Unsaif/metabolic_modelling_advancements): genome-scale metabolic model of Bacteroides thetaiotaomicron VPI-5482
File iAH991_bigg_view.xml.gz in the GitHub repository Unsaif/metabolic_modelling_advancements.
description: Rebuilt from Table S10a/S10b of the supplementary PDF (sha256 49502d765c7d049208aeb03a140aa7973d4569b7cddf22b9ca2ea4fa019975b9) by scripts/rebuild_iAH991_from_pdf.py; see REBUILD.md for every manual intervention.

The model has 1488 reactions, 1152 metabolites and 991 genes. Metabolites by compartment: cytosol 882, extracellular 270.

Subsystems (reactions, genes):
- exchange/demand reaction: 276, 0
- Transport, Extracellular: 161, 84
- Cell Envelope Biosynthesis: 138, 36
- Glycerophospholipid Metabolism: 132, 37
- Cofactor and Prosthetic Group Biosynthesis: 90, 72
- Nucleotide Salvage Pathway: 78, 31
- Alternate Carbon Metabolism: 58, 79
- Plant Polysaccharide Degradation: 51, 126
- Peptide Degradation: 30, 19
- Glycosaminoglycan Degradation: 29, 65
- Central Metabolism: 28, 58
- Purine and Pyrimidine Biosynthesis: 28, 33
- Tyrosine, Tryptophan, and Phenylalanine Metabolism: 25, 22
- Arginine and Proline Metabolism: 24, 23
- Valine, Leucine, and Isoleucine Metabolism: 23, 10
- Glycolysis/Gluconeogenesis: 23, 29
- Lipopolysaccharide Biosynthesis: 21, 14
- Folate Metabolism: 21, 19
- TCA Cycle: 19, 18
- Aminosugar Metabolism: 17, 21
- Glycine, Serine, and Threonine Metabolism: 17, 18
- Pentose Phosphate Pathway: 15, 20
- O-Glycan Degradation: 15, 44
- Capsular Polysaccharide Biosynthesis: 14, 42
- Biotin Metabolism: 13, 12
- Histidine Metabolism: 13, 15
- Threonine and Lysine Metabolism: 11, 13
- Sphingolipid Metabolism: 11, 2
- Methionine Metabolism: 11, 10
- N-Glycan Degradation: 9, 85
- NAD Metabolism: 9, 9
- HMO Degradation: 8, 34
- Cysteine Metabolism: 8, 8
- Alanine and Aspartate Metabolism: 8, 16
- Pentose and Glucuronate Interconversions: 8, 15
- Unassigned: 6, 7
- Glutamate Metabolism: 6, 7
- Vitamin B6 Metabolism: 6, 2
- ROS Detoxification: 5, 8
- Spermidine and Putrescine Biosynthesis: 5, 3
- Thiamine Metabolism: 4, 4
- Inositol Phosphate Metabolism: 4, 2
- Bile Acid Metabolism: 3, 3
- Butanoate Metabolism: 2, 2
- Reactions with no subsystem: 1, 0
- Benzoate Degradation: 1, 1
- Porphyrin and Chlorophyll Metabolism: 1, 1
- Glutamate metabolism: 1, 4
- Nitrogen Metabolism: 1, 1

Biomass reaction Biomass_BT_v2: 34.7965 H2O [cytosol] + 0.25601 L-Glutamate [cytosol] + 0.50006 L-Alanine [cytosol] + 0.004668 acyl carrier protein [cytosol] + 0.004668 Coenzyme A [cytosol] + 0.004668 Nicotinamide adenine dinucleotide phosphate [cytosol] + 0.004668 Nicotinamide adenine dinucleotide [cytosol] + 0.004668 Sodium [cytosol] + 40.1701 ATP(4-) [cytosol] + 0.004668 Adenosylcobalamin [cytosol] + 0.23468 L-Aspartate [cytosol] + 0.2091 GTP [cytosol] + 0.004668 10-Formyltetrahydrofolate [cytosol] + 0.004668 5,6,7,8-Tetrahydrofolate [cytosol] + 0.25601 L-Glutamine [cytosol] + 0.5958 Glycine [cytosol] + 0.092623 L-Histidine [cytosol] + 0.43866 L-Leucine [cytosol] + 0.24665 L-Threonine [cytosol] + 0.004668 S-Adenosyl-L-methionine [cytosol] + 0.004668 Menaquinol 8 [cytosol] + 0.004668 Menaquinol 10 [cytosol] + 0.004668 Menaquinol 11 [cytosol] + 0.004668 Menaquinol 7 [cytosol] + 0.004668 Menaquinol 9 [cytosol] + 0.08898 L-Cysteine [cytosol] + 0.21543 L-Proline [cytosol] + 0.28828 L-Arginine [cytosol] + 0.18056 L-Phenylalanine [cytosol] + 0.23468 L-Asparagine [cytosol] + 0.004668 Biotin [cytosol] + 0.14934 L-Methionine [cytosol] + 0.004668 Calcium [cytosol] + 0.12988 CTP [cytosol] + 0.010648 Phosphatidylglycerol (ditetradecanoyl, n-C14:0) [cytosol] + 0.010648 cardiolipin (tetratetradecanoyl, n-C14:0) [cytosol] + 0.010648 Phosphatidylglycerol (dihexadecanoyl, n-C16:0) [cytosol] + 0.010648 cardiolipin (tetrahexadecanoyl, n-C16:0) [cytosol] + 0.010648 Phosphatidylglycerol (dioctadecanoyl, n-C18:0) [cytosol] + 0.010648 cardiolipin (tetraoctadecanoyl, n-C18:0) [cytosol] + 0.010648 cardiolipin (12-methyl-tetradecanoyl, anteiso-C15) [cytosol] + 0.010648 Phosphatidylglycerol (14-methyl-hexadecanoyl, anteiso-C17) [cytosol] + 0.010648 cardiolipin (14-methyl-hexadecanoyl, anteiso-C17) [cytosol] + 0.010648 cardiolipin (12-methyl-tridecanoyl, iso-C14) [cytosol] + 0.010648 cardiolipin (13-methyl-tetradecanoyl, iso-C15) [cytosol] + 0.010648 cardiolipin (14-methyl-pentadecanoyl, iso-C16) [cytosol] + 0.010648 Phosphatidylglycerol (15-methyl-hexadecanoyl, iso-C17) [cytosol] + 0.010648 cardiolipin (15-methyl-hexadecanoyl, iso-C17) [cytosol] + 0.004668 Co2+ [cytosol] + 0.004668 Capsule polysaccharide (B.thetaiotaomicron specific) [extracellular] + 0.004668 Spermidine [cytosol] + 0.14027 UTP [cytosol] + 0.33355 L-Lysine [cytosol] + 0.01945 Lipopolysacharide (B. thetaiotaomicron specific) [extracellular] + 0.004668 Ceramide phosphoethanolamine (B. thetaiotaomicron specific) [extracellular] + 0.004668 Sphingomyelin (B. thetaiotaomicron specific) [extracellular] + 0.004668 Fe2+ [cytosol] + 0.004668 Fe3+ [cytosol] + 0.004668 Flavin adenine dinucleotide oxidized [cytosol] + 0.023503 dTTP [cytosol] + 0.2097 L-Serine [cytosol] + 0.023503 dATP [cytosol] + 0.004668 Protoheme [cytosol] + 0.28255 L-Isoleucine [cytosol] + 0.004668 potassium [cytosol] + 0.004668 5-Methyltetrahydrofolate [cytosol] + 0.004668 magnesium [cytosol] + 0.004668 Mn2+ [cytosol] + 0.023503 dGTP [cytosol] + 0.023503 dCTP [cytosol] + 0.004668 Pyridoxal 5-phosphate [cytosol] + 0.010648 phosphatidylethanolamine (dihexadecanoyl, n-C16:0) [cytosol] + 0.010648 Phosphatidylglycerol (didodecanoyl, n-C12:0) [cytosol] + 0.010648 Phosphatidylglycerol (dioctadec-11-enoyl, n-C18:1) [cytosol] + 0.092476 Peptidoglycan subunit of Escherichia coli [cytosol] + 0.092476 Undecaprenyl diphosphate [cytosol] + 0.010648 phosphatidylethanolamine (didodecanoyl, n-C12:0) [cytosol] + 0.010648 phosphatidylethanolamine (ditetradecanoyl, n-C14:0) [cytosol] + 0.010648 phosphatidylethanolamine (dioctadecanoyl, n-C18:0) [cytosol] + 0.010648 phosphatidylethanolamine (dioctadec-11-enoyl, n-C18:1) [cytosol] + 0.010648 Phosphatidylethanolamine (12-methyl-tetradecanoyl, anteiso-C15) [cytosol] + 0.010648 Phosphatidylethanolamine (14-methyl-hexadecanoyl, anteiso-C17) [cytosol] + 0.010648 Phosphatidylethanolamine (12-methyl-tridecanoyl, iso-C14) [cytosol] + 0.010648 Phosphatidylethanolamine (13-methyl-tetradecanoyl, iso-C15) [cytosol] + 0.010648 Phosphatidylethanolamine (14-methyl-pentadecanoyl, iso-C16) [cytosol] + 0.010648 Phosphatidylethanolamine (15-methyl-hexadecanoyl, iso-C17) [cytosol] + 0.004668 Riboflavin [cytosol] + 0.004668 Thiamine diphosphate [cytosol] + 0.13425 L-Tyrosine [cytosol] + 0.055157 L-Tryptophan [cytosol] + 0.4116 L-Valine [cytosol] + 0.004668 Zinc [cytosol] => 40 proton [cytosol] + 39.9953 hydrogenphosphate [cytosol] + 40 ADP [cytosol] + 0.004668 apoprotein [cytosol] + 0.60238 Diphosphate [cytosol]